Pathway: Arginine biosynthesis - Synechocystis sp. PCC 6803 GT-S
KEGG pathway syy00220
Organism: Synechocystis sp. PCC 6803 GT-S (Prokaryotes > Bacteria > Cyanobacteriota > Synechocystis)
Projected from a reference pathway through KEGG orthologs, so not all of it need apply to this organism.
Class: Metabolism > Amino acid metabolism

Ornithine-ammonia cycle (module M00978, complete in this genome)
1. Ammonia => L-Glutamine. ATP + L-Glutamate + Ammonia <=> ADP + Orthophosphate + L-Glutamine (R00253, EC 6.3.1.2). Catalysed by glutamine synthetase: glnA (SYNGTS_0479), glnN (SYNGTS_1939).
2. L-Glutamine => Carbamoyl phosphate. 2 ATP + L-Glutamine + HCO3- + H2O <=> 2 ADP + Orthophosphate + L-Glutamate + Carbamoyl phosphate (R00575, EC 6.3.5.5). Catalysed by carbamoyl-phosphate synthase large subunit: slr1616 (SYNGTS_0334), carB (SYNGTS_2440); carbamoyl-phosphate synthase small subunit: carA (SYNGTS_2991).
3. Carbamoyl phosphate => L-Citrulline. Carbamoyl phosphate + L-Ornithine <=> Orthophosphate + L-Citrulline (R01398, EC 2.1.3.3). Catalysed by ornithine carbamoyltransferase: argF (SYNGTS_2884).
4. L-Citrulline => N-(L-Arginino)succinate. ATP + L-Citrulline + L-Aspartate <=> AMP + Diphosphate + N-(L-Arginino)succinate (R01954, EC 6.3.4.5). Catalysed by argininosuccinate synthase: argG (SYNGTS_3135).
5. N-(L-Arginino)succinate => L-Arginine. N-(L-Arginino)succinate <=> Fumarate + L-Arginine (R01086, EC 4.3.2.1). Catalysed by argininosuccinate lyase: argH (SYNGTS_0709).
6. L-Arginine => CO2 + Ammonia. L-Arginine + 2 H2O <=> L-Ornithine + CO2 + 2 Ammonia (R13308, EC 3.5.3.27). Catalysed by arginine dihydrolase / ornithine cyclodeaminase: sll1336 (SYNGTS_2937).

Ornithine biosynthesis, glutamate => ornithine (module M00028, complete in this genome)
1. L-Glutamate => N-Acetyl-L-glutamate. Acetyl-CoA + L-Glutamate <=> CoA + N-Acetyl-L-glutamate (R00259, EC 2.3.1.1). Catalysed by glutamate N-acetyltransferase / amino-acid N-acetyltransferase: argJ (SYNGTS_1633).
2. N-Acetyl-L-glutamate => N-Acetyl-L-glutamate 5-phosphate. ATP + N-Acetyl-L-glutamate <=> ADP + N-Acetyl-L-glutamate 5-phosphate (R02649, EC 2.7.2.8). Catalysed by acetylglutamate kinase: argB (SYNGTS_0782).
3. N-Acetyl-L-glutamate 5-phosphate => N-Acetyl-L-glutamate 5-semialdehyde. N-Acetyl-L-glutamate 5-semialdehyde + Orthophosphate + NADP+ <=> N-Acetyl-L-glutamate 5-phosphate + NADPH + H+ (R03443, EC 1.2.1.38). Catalysed by N-acetyl-gamma-glutamyl-phosphate reductase: argC (SYNGTS_2595).
4. N-Acetyl-L-glutamate 5-semialdehyde => N-Acetylornithine. N-Acetylornithine + 2-Oxoglutarate <=> N-Acetyl-L-glutamate 5-semialdehyde + L-Glutamate (R02283, EC 2.6.1.11). Catalysed by acetylornithine/N-succinyldiaminopimelate aminotransferase: argD (SYNGTS_0584).
5. N-Acetylornithine <=> L-Ornithine. N-Acetylornithine + L-Glutamate <=> L-Ornithine + N-Acetyl-L-glutamate (R02282, EC 2.3.1.35). Catalysed by glutamate N-acetyltransferase / amino-acid N-acetyltransferase: argJ.

Further reactions
- Ammonia <=> Carbamoyl phosphate. ATP + Ammonia + HCO3- <=> ADP + Carbamoyl phosphate + H2O (R00150, EC 2.7.2.2). Catalysed by carbamate kinase: arcC (SYNGTS_3147).
- L-Glutamate <=> Ammonia. L-Glutamate + NADP+ + H2O <=> 2-Oxoglutarate + Ammonia + NADPH + H+ (R00248, EC 1.4.1.4). Catalysed by glutamate dehydrogenase (NADP+): gdhA (SYNGTS_2793).
- L-Glutamine => Ammonia. L-Glutamine + H2O <=> L-Glutamate + Ammonia (R00256, EC 3.5.1.2, 6.3.5.5). Catalysed by glutaminase: slr2079 (SYNGTS_1391); carbamoyl-phosphate synthase large subunit: slr1616, carB; carbamoyl-phosphate synthase small subunit: carA; phosphoribosylformylglycinamidine synthase subunit PurQ / glutaminase: purL (SYNGTS_2637).
- Urea => Ammonia + HCO3-. Urea + 2 H2O <=> HCO3- + 2 Ammonia (R13420, EC 3.5.1.5). Catalysed by urease subunit alpha: ureC (SYNGTS_0507); urease subunit beta: ureB (SYNGTS_1912); urease subunit gamma: ureA (SYNGTS_1274).
- 2-Oxoglutarate => L-Glutamate. L-Aspartate + 2-Oxoglutarate <=> Oxaloacetate + L-Glutamate (R00355, EC 2.6.1.1). Catalysed by aspartate aminotransferase: aspC (SYNGTS_2297).

Compounds on the reference map, across all species
CO2; Ammonia; L-Glutamate; 2-Oxoglutarate; L-Aspartate; L-Arginine; L-Glutamine; L-Ornithine; Urea; Fumarate; Carbamoyl phosphate; HCO3-; L-Citrulline; N-Acetylornithine; N-Acetyl-L-glutamate; Urea-1-carboxylate; N-Acetyl-L-glutamate 5-semialdehyde; N-(L-Arginino)succinate; N-Acetyl-L-glutamate 5-phosphate; N-Acetyl-L-citrulline; LysW-L-glutamate; LysW-L-glutamyl 5-phosphate; LysW-L-glutamate 5-semialdehyde; LysW-L-ornithine

Modules complete in this genome
- Ornithine biosynthesis, glutamate => ornithine (M00028)
- Arginine biosynthesis, ornithine => arginine (M00844)
- Ornithine-ammonia cycle (M00978)

Related pathways
- Citrate cycle (TCA cycle); Pyrimidine metabolism; Alanine, aspartate and glutamate metabolism; Arginine and proline metabolism; D-Amino acid metabolism; Nitrogen metabolism
